menaquinol-12 biosynthesis in an organism or community that the file does not name
Subsystem of L_lactis_NZ9000 (DriesClose/Validation-PaRMMoSaHN), a genome-scale metabolic model of an organism or community that the file does not name. It holds 3 reactions and 1 gene.

1. rxn04674, EC 2.1.1.163
   S-Adenosyl-L-methionine + Demethylphylloquinone -> H+ + S-Adenosyl-homocysteine + Vitamin K1  (cytosol)
   Genes: KDHFCO_03975

2. S-adenosylmethione:2-demthylmenaquinole methyltransferase (menaquinone 8), EC 2.1.1.163
   S-Adenosyl-L-methionine + 2-Demethylmenaquinol 8 -> H+ + S-Adenosyl-homocysteine + Menaquinol 8  (cytosol)
   Genes: KDHFCO_03975

3. RXN-9220, EC 2.1.1.163
   S-Adenosyl-L-methionine + 2-[(2E,6E,10E,14E,18E)-3,7,11,15,19,23-hexamethyltetracosa-2,6,10,14,18,22-hexaen-1-yl]naphthalene-1,4-diol -> H+ + S-Adenosyl-homocysteine + Menaquinol6  (cytosol)
   Genes: KDHFCO_03975